LNT-DEGRADATION in Streptococcus danieliae
Subsystem of Streptococcus_danieliae_DSM22233.comb (thh32/MiMiC2), a genome-scale metabolic model of Streptococcus danieliae. It holds 7 reactions and 2 genes.
The model file names no subsystems; reactions are grouped by the subsystem or pathway that their identifiers have in BiGG, VMH, KEGG or MetaCyc, so a group may be only a fragment of its pathway.

1. ATP phosphohydrolase (disaccharide-importing), EC 3.6.3.18, 7.5.2.2
   H2O [cytosol] + ATP [cytosol] + LACT [extracellular space] → H+ [cytosol] + ADP [cytosol] + Phosphate [cytosol] + LACT [cytosol]
   Genes: NODE_340_length_1259_cov_1.084602_160_1254

2. ATP phosphohydrolase (disaccharide-importing), EC 3.6.3.18, 7.5.2.2
   H2O [cytosol] + ATP [cytosol] + Amylotriose [extracellular space] → H+ [cytosol] + ADP [cytosol] + Phosphate [cytosol] + Amylotriose [cytosol]
   Genes: NODE_273_length_1410_cov_1.320330_7_1092 or NODE_340_length_1259_cov_1.084602_160_1254

3. ATP phosphohydrolase (disaccharide-importing), EC 3.6.3.18, 7.5.2.2
   H2O [cytosol] + ATP [cytosol] + Maltotetraose [extracellular space] → H+ [cytosol] + ADP [cytosol] + Phosphate [cytosol] + Maltotetraose [cytosol]
   Genes: NODE_340_length_1259_cov_1.084602_160_1254

4. ATP phosphohydrolase (disaccharide-importing), EC 3.6.3.18, 7.5.2.2
   H2O [cytosol] + ATP [cytosol] + Maltoheptaose [extracellular space] → H+ [cytosol] + ADP [cytosol] + Phosphate [cytosol] + Maltoheptaose [cytosol]
   Genes: NODE_340_length_1259_cov_1.084602_160_1254

5. ATP phosphohydrolase (disaccharide-importing), EC 3.6.3.18, 7.5.2.2
   H2O [cytosol] + ATP [cytosol] + TRHL [extracellular space] → H+ [cytosol] + ADP [cytosol] + Phosphate [cytosol] + TRHL [cytosol]
   Genes: NODE_273_length_1410_cov_1.320330_7_1092 or NODE_340_length_1259_cov_1.084602_160_1254

6. ATP phosphohydrolase (lbeta-lactose importing), EC 3.6.3.18, 7.5.2.2
   H2O [cytosol] + ATP [cytosol] + beta-Lactose [extracellular space] → H+ [cytosol] + ADP [cytosol] + Phosphate [cytosol] + beta-Lactose [cytosol]
   Genes: NODE_340_length_1259_cov_1.084602_160_1254

7. Lacto-N-biose ABC transporter, EC 3.6.3.18, 7.5.2.2
   H2O [cytosol] + ATP [cytosol] + Lacto-N-biose [extracellular space] → H+ [cytosol] + ADP [cytosol] + Phosphate [cytosol] + Lacto-N-biose [cytosol]
   Genes: NODE_340_length_1259_cov_1.084602_160_1254